AGORA2 Streptococcus pneumoniae GA13856: Fatty acid synthesis
Organism: Streptococcus pneumoniae GA13856
92 reactions and 3 genes.

- 10-methyl-undecanoyl-ACP + proton + Malonyl-[acyl-carrier protein] -> 12-methyl-3-oxo-tridecanoyl-ACP + acyl carrier protein + Carbon dioxide in the cytosol. 10-methyl-undecanoyl-ACPmalonyl-[acyl-carrier-protein] C-acyltransferase (decarboxylating) (EC 2.3.1.41), encoded by SPAR34_RS05000 and SPAR34_RS04975. MetaNetX MNXR47572.
- 12-methyl-3-oxo-tridecanoyl-ACP + proton + Nicotinamide adenine dinucleotide phosphate - reduced <-> 12-methyl-3-hydroxy-tridecanoyl-ACP + Nicotinamide adenine dinucleotide phosphate in the cytosol. 12-methyl-3-oxo-tridecanoyl-ACPNADP+ oxidoreductase (EC 1.1.1.100), encoded by SPAR34_RS04995. MetaNetX MNXR27700.
- 12-methyl-tridecanoyl-ACP + proton + Malonyl-[acyl-carrier protein] -> 14-methyl-3-oxo-pentadecanoyl-ACP + acyl carrier protein + Carbon dioxide in the cytosol. 12-methyl-tridecanoyl-ACPmalonyl-[acyl-carrier-protein] C-acyltransferase (decarboxylating) (EC 2.3.1.41), encoded by SPAR34_RS05000 and SPAR34_RS04975. MetaNetX MNXR47573.
- 14-methyl-3-oxo-pentadecanoyl-ACP + proton + Nicotinamide adenine dinucleotide phosphate - reduced <-> 14-methyl-3-hydroxy-pentadecanoyl-ACP + Nicotinamide adenine dinucleotide phosphate in the cytosol. 14-methyl-3-oxo-pentadecanoyl-ACPNADP+ oxidoreductase (EC 1.1.1.100), encoded by SPAR34_RS04995. MetaNetX MNXR27704.
- 2-methylpropionyl-ACP,isobutyryl-ACP + proton + Malonyl-[acyl-carrier protein] -> 4-methyl-3-oxo-pentanoyl-ACP + acyl carrier protein + Carbon dioxide in the cytosol. 2-methylpropionyl-ACPmalonyl-[acyl-carrier-protein] C-acyltransferase (decarboxylating) (EC 2.3.1.41), encoded by SPAR34_RS05000 and SPAR34_RS04975. MetaNetX MNXR47568.
- 4-methyl-3-oxo-pentanoyl-ACP + proton + Nicotinamide adenine dinucleotide phosphate - reduced <-> 4-methyl-3-hydroxy-pentanoyl-ACP + Nicotinamide adenine dinucleotide phosphate in the cytosol. 4-methyl-3-oxo-pentanoyl-ACPNADP+ oxidoreductase (EC 1.1.1.100), encoded by SPAR34_RS04995. MetaNetX MNXR27684.
- 3-methylbutanoyl-ACP,isovaleryl-ACP + proton + Malonyl-[acyl-carrier protein] -> 5-methyl-3-oxo-hexanoyl-ACP + acyl carrier protein + Carbon dioxide in the cytosol. 3-methylbutanoyl-ACPmalonyl-[acyl-carrier-protein] C-acyltransferase (decarboxylating) (EC 2.3.1.41), encoded by SPAR34_RS05000 and SPAR34_RS04975. MetaNetX MNXR47561.
- 5-methyl-3-oxo-hexanoyl-ACP + proton + Nicotinamide adenine dinucleotide phosphate - reduced <-> 5-methyl-3-hydroxy-hexanoyl-ACP + Nicotinamide adenine dinucleotide phosphate in the cytosol. 5-methyl-3-oxo-hexanoyl-ACPNADP+ oxidoreductase (EC 1.1.1.100), encoded by SPAR34_RS04995. MetaNetX MNXR27659.
- 5-methyl-3-hydroxy-hexanoyl-ACP -> 5-methyl-trans-hex-2-enoyl-ACP + Water in the cytosol. 5-methyl-3-hydroxy-hexanoyl-ACP hydro-lyase (EC 4.2.1.59), no gene assigned. MetaNetX MNXR27660.
- 5-methyl-trans-hex-2-enoyl-ACP + proton + Nicotinamide adenine dinucleotide - reduced -> 5-methyl-hexanoyl-ACP + Nicotinamide adenine dinucleotide in the cytosol. 5-methyl-trans-hex-2-enoyl-ACPNAD+ oxidoreductase (A-specific) (EC 1.3.1.9), no gene assigned. MetaNetX MNXR27713.
- 5-methyl-hexanoyl-ACP + proton + Malonyl-[acyl-carrier protein] -> 7-methyl-3-oxo-octanoyl-ACP + acyl carrier protein + Carbon dioxide in the cytosol. 5-methyl-hexanoyl-ACPmalonyl-[acyl-carrier-protein] C-acyltransferase (decarboxylating) (EC 2.3.1.41), encoded by SPAR34_RS04975 and SPAR34_RS05000. MetaNetX MNXR47562.
- 7-methyl-3-oxo-octanoyl-ACP + proton + Nicotinamide adenine dinucleotide phosphate - reduced <-> 7-methyl-3-hydroxy-octanoyl-ACP + Nicotinamide adenine dinucleotide phosphate in the cytosol. 7-methyl-3-oxo-octanoyl-ACPNADP+ oxidoreductase (EC 1.1.1.100), encoded by SPAR34_RS04995. MetaNetX MNXR27663.
- 7-methyl-3-hydroxy-octanoyl-ACP -> 7-methyl-trans-oct-2-enoyl-ACP + Water in the cytosol. 7-methyl-3-hydroxy-octanoyl-ACP hydro-lyase (EC 4.2.1.59), no gene assigned. MetaNetX MNXR27664.
- 7-methyl-trans-oct-2-enoyl-ACP + proton + Nicotinamide adenine dinucleotide phosphate - reduced -> 7-methyl-octanoyl-ACP + Nicotinamide adenine dinucleotide phosphate in the cytosol. 7mtoct2eACP[c][e]:nad[c]P+ oxidoreductase (A-specific) (EC 1.3.1.10), no gene assigned. MetaNetX MNXR27665.
- 7-methyl-octanoyl-ACP + proton + Malonyl-[acyl-carrier protein] -> 9-methyl-3-oxo-decanoyl-ACP + acyl carrier protein + Carbon dioxide in the cytosol. 7-methyl-octanoyl-ACPmalonyl-[acyl-carrier-protein] C-acyltransferase (decarboxylating) (EC 2.3.1.41), encoded by SPAR34_RS04975 and SPAR34_RS05000. MetaNetX MNXR47563.
- 9-methyl-3-oxo-decanoyl-ACP + proton + Nicotinamide adenine dinucleotide phosphate - reduced <-> 9-methyl-3-hydroxy-decanoyl-ACP + Nicotinamide adenine dinucleotide phosphate in the cytosol. 9-methyl-3-oxo-decanoyl-ACPNADP+ oxidoreductase (EC 1.1.1.100), encoded by SPAR34_RS04995. MetaNetX MNXR27667.
- 9-methyl-3-hydroxy-decanoyl-ACP -> 9-methyl-trans-dec-2-enoyl-ACP + Water in the cytosol. 9-methyl-3-hydroxy-decanoyl-ACP hydro-lyase (EC 4.2.1.59), no gene assigned. MetaNetX MNXR27668.
- 9-methyl-trans-dec-2-enoyl-ACP + proton + Nicotinamide adenine dinucleotide - reduced -> 9-methyl-decanoyl-ACP + Nicotinamide adenine dinucleotide in the cytosol. 9-methyl-trans-dec-2-enoyl-ACPNAD+ oxidoreductase (A-specific) (EC 1.3.1.9), no gene assigned. MetaNetX MNXR27715.
- 9-methyl-decanoyl-ACP + proton + Malonyl-[acyl-carrier protein] -> 11-methyl-3-oxo-dodecanoyl-ACP + acyl carrier protein + Carbon dioxide in the cytosol. 9-methyl-decanoyl-ACPmalonyl-[acyl-carrier-protein] C-acyltransferase (decarboxylating) (EC 2.3.1.41), encoded by SPAR34_RS04975 and SPAR34_RS05000. MetaNetX MNXR47564.
- 11-methyl-3-oxo-dodecanoyl-ACP + proton + Nicotinamide adenine dinucleotide phosphate - reduced <-> 11-methyl-3-hydroxy-dodecanoyl-ACP + Nicotinamide adenine dinucleotide phosphate in the cytosol. 11-methyl-3-oxo-dodecanoyl-ACPNADP+ oxidoreductase (EC 1.1.1.100), encoded by SPAR34_RS04995. MetaNetX MNXR27671.
- 11-methyl-3-hydroxy-dodecanoyl-ACP -> 11-methyl-trans-dodec-2-enoyl-ACP + Water in the cytosol. 11-methyl-3-hydroxy-dodecanoyl-ACP hydro-lyase (EC 4.2.1.59), no gene assigned. MetaNetX MNXR27672.
- 11-methyl-trans-dodec-2-enoyl-ACP + proton + Nicotinamide adenine dinucleotide - reduced -> 11-methyl-dodecanoyl-ACP + Nicotinamide adenine dinucleotide in the cytosol. 11-methyl-trans-dodec-2-enoyl-ACPNAD+ oxidoreductase (A-specific) (EC 1.3.1.9), no gene assigned. MetaNetX MNXR27716.
- 11-methyl-dodecanoyl-ACP + proton + Malonyl-[acyl-carrier protein] -> 13-methyl-3-oxo-tetra-decanoyl-ACP + acyl carrier protein + Carbon dioxide in the cytosol. 11-methyl-dodecanoyl-ACPmalonyl-[acyl-carrier-protein] C-acyltransferase (decarboxylating) (EC 2.3.1.41), encoded by SPAR34_RS04975 and SPAR34_RS05000. MetaNetX MNXR47565.
- 13-methyl-3-oxo-tetra-decanoyl-ACP + proton + Nicotinamide adenine dinucleotide phosphate - reduced <-> 13-methyl-3-hydroxy-tetra-decanoyl-ACP + Nicotinamide adenine dinucleotide phosphate in the cytosol. 13-methyl-3-oxo-tetra-decanoyl-ACPNADP+ oxidoreductase (EC 1.1.1.100), encoded by SPAR34_RS04995. MetaNetX MNXR27675.
- 13-methyl-3-hydroxy-tetra-decanoyl-ACP -> 13-methyl-trans-tetra-dec-2-enoyl-ACP + Water in the cytosol. 13-methyl-3-hydroxy-tetra-decanoyl-ACP hydro-lyase (EC 4.2.1.59), no gene assigned. MetaNetX MNXR27676.
- 13-methyl-trans-tetra-dec-2-enoyl-ACP + proton + Nicotinamide adenine dinucleotide - reduced -> 13-methyl-tetra-decanoyl-ACP + Nicotinamide adenine dinucleotide in the cytosol. 13-methyl-trans-tetra-dec-2-enoyl-ACPNAD+ oxidoreductase (A-specific) (EC 1.3.1.9), no gene assigned. MetaNetX MNXR27717.
- 13-methyl-tetra-decanoyl-ACP + proton + Malonyl-[acyl-carrier protein] -> 15-methyl-3-oxo-hexa-decanoyl-ACP + acyl carrier protein + Carbon dioxide in the cytosol. 13-methyl-tetra-decanoyl-ACPmalonyl-[acyl-carrier-protein] C-acyltransferase (decarboxylating) (EC 2.3.1.41), encoded by SPAR34_RS05000 and SPAR34_RS04975. MetaNetX MNXR47566.
- 15-methyl-3-oxo-hexa-decanoyl-ACP + proton + Nicotinamide adenine dinucleotide phosphate - reduced <-> 15-methyl-3-hydroxy-hexa-decanoyl-ACP + Nicotinamide adenine dinucleotide phosphate in the cytosol. 15-methyl-3-oxo-hexa-decanoyl-ACPNADP+ oxidoreductase (EC 1.1.1.100), encoded by SPAR34_RS04995. MetaNetX MNXR27679.
- 15-methyl-3-hydroxy-hexa-decanoyl-ACP -> 15-methyl-trans-hexa-dec-2-enoyl-ACP + Water in the cytosol. 15-methyl-3-hydroxy-hexa-decanoyl-ACP hydro-lyase (EC 4.2.1.59), no gene assigned. MetaNetX MNXR27680.
- 15-methyl-trans-hexa-dec-2-enoyl-ACP + proton + Nicotinamide adenine dinucleotide - reduced -> 15-methyl-hexa-decanoyl-ACP + Nicotinamide adenine dinucleotide in the cytosol. 15-methyl-trans-hexa-dec-2-enoyl-ACPNAD+ oxidoreductase (A-specific) (EC 1.3.1.9), no gene assigned. MetaNetX MNXR27718.
- 2-methylbutanoyl-ACP,2-methylbutyryl-ACP + proton + Malonyl-[acyl-carrier protein] -> 4-methyl-3-oxo-hexanoyl-ACP + acyl carrier protein + Carbon dioxide in the cytosol. 4-methyl-3-oxo-hexanoyl-ACPmalonyl-[acyl-carrier-protein] C-acyltransferase (decarboxylating) (EC 2.3.1.41), encoded by SPAR34_RS05000 and SPAR34_RS04975. MetaNetX MNXR47554.
- 4-methyl-3-oxo-hexanoyl-ACP + proton + Nicotinamide adenine dinucleotide phosphate - reduced <-> 4-methyl-3-hydroxy-hexanoyl-ACP + Nicotinamide adenine dinucleotide phosphate in the cytosol. 4-methyl-3-oxo-hexanoyl-ACPNADP+ oxidoreductase (EC 1.1.1.100), encoded by SPAR34_RS04995. MetaNetX MNXR27634.
- 4-methyl-3-hydroxy-hexanoyl-ACP -> 4-methyl-trans-hex-2-enoyl-ACP + Water in the cytosol. 4-methyl-3-hydroxy-hexanoyl-ACP hydro-lyase (EC 4.2.1.59), no gene assigned. MetaNetX MNXR27635.
- 4-methyl-trans-hex-2-enoyl-ACP + proton + Nicotinamide adenine dinucleotide - reduced -> 4-methyl-hexanoyl-ACP + Nicotinamide adenine dinucleotide in the cytosol. 4-methyl-trans-hex-2-enoyl-ACPNAD+ oxidoreductase (A-specific) (EC 1.3.1.9), no gene assigned. MetaNetX MNXR27707.
- 4-methyl-hexanoyl-ACP + proton + Malonyl-[acyl-carrier protein] -> 6-methyl-3-oxo-octanoyl-ACP + acyl carrier protein + Carbon dioxide in the cytosol. 4-methyl-hexanoyl-ACPmalonyl-[acyl-carrier-protein] C-acyltransferase (decarboxylating) (EC 2.3.1.41), encoded by SPAR34_RS05000 and SPAR34_RS04975. MetaNetX MNXR47555.
- 6-methyl-3-oxo-octanoyl-ACP + proton + Nicotinamide adenine dinucleotide phosphate - reduced <-> 6-methyl-3-hydroxy-octanoyl-ACP + Nicotinamide adenine dinucleotide phosphate in the cytosol. 6-methyl-3-oxo-octanoyl-ACPNADP+ oxidoreductase (EC 1.1.1.100), encoded by SPAR34_RS04995. MetaNetX MNXR27638.
- 6-methyl-3-hydroxy-octanoyl-ACP -> 6-methyl-trans-oct-2-enoyl-ACP + Water in the cytosol. 6-methyl-3-hydroxy-octanoyl-ACP hydro-lyase (EC 4.2.1.59), no gene assigned. MetaNetX MNXR27639.
- 6-methyl-trans-oct-2-enoyl-ACP + proton + Nicotinamide adenine dinucleotide - reduced -> 6-methyl-octanoyl-ACP + Nicotinamide adenine dinucleotide in the cytosol. 6-methyl-trans-oct-2-enoyl-ACPNAD+ oxidoreductase (A-specific) (EC 1.3.1.9), no gene assigned. MetaNetX MNXR27708.
- 6-methyl-octanoyl-ACP + proton + Malonyl-[acyl-carrier protein] -> 8-methyl-3-oxo-decanoyl-ACP + acyl carrier protein + Carbon dioxide in the cytosol. 6-methyl-octanoyl-ACPmalonyl-[acyl-carrier-protein] C-acyltransferase (decarboxylating) (EC 2.3.1.41), encoded by SPAR34_RS04975 and SPAR34_RS05000. MetaNetX MNXR47556.
- 8-methyl-3-oxo-decanoyl-ACP + proton + Nicotinamide adenine dinucleotide phosphate - reduced <-> 8-methyl-3-hydroxy-decanoyl-ACP + Nicotinamide adenine dinucleotide phosphate in the cytosol. 8-methyl-3-oxo-decanoyl-ACPNADP+ oxidoreductase (EC 1.1.1.100), encoded by SPAR34_RS04995. MetaNetX MNXR27642.
- 8-methyl-3-hydroxy-decanoyl-ACP -> 8-methyl-trans-dec-2-enoyl-ACP + Water in the cytosol. 8-methyl-3-hydroxy-decanoyl-ACP hydro-lyase (EC 4.2.1.59), no gene assigned. MetaNetX MNXR27643.
- 8-methyl-trans-dec-2-enoyl-ACP + proton + Nicotinamide adenine dinucleotide - reduced -> 8-methyl-decanoyl-ACP + Nicotinamide adenine dinucleotide in the cytosol. 8-methyl-trans-dec-2-enoyl-ACPNAD+ oxidoreductase (A-specific) (EC 1.3.1.9), no gene assigned. MetaNetX MNXR27709.
- 8-methyl-decanoyl-ACP + proton + Malonyl-[acyl-carrier protein] -> 10-methyl-3-oxo-dodecanoyl-ACP + acyl carrier protein + Carbon dioxide in the cytosol. 8-methyl-decanoyl-ACPmalonyl-[acyl-carrier-protein] C-acyltransferase (decarboxylating) (EC 2.3.1.41), encoded by SPAR34_RS05000 and SPAR34_RS04975. MetaNetX MNXR47557.
- 10-methyl-3-oxo-dodecanoyl-ACP + proton + Nicotinamide adenine dinucleotide phosphate - reduced <-> 10-methyl-3-hydroxy-dodecanoyl-ACP + Nicotinamide adenine dinucleotide phosphate in the cytosol. 10-methyl-3-oxo-dodecanoyl-ACPNADP+ oxidoreductase (EC 1.1.1.100), encoded by SPAR34_RS04995. MetaNetX MNXR27646.
- 10-methyl-3-hydroxy-dodecanoyl-ACP -> 10-methyl-trans-dodec-2-enoyl-ACP + Water in the cytosol. 10-methyl-3-hydroxy-dodecanoyl-ACP hydro-lyase (EC 4.2.1.59), no gene assigned. MetaNetX MNXR27647.
- 10-methyl-trans-dodec-2-enoyl-ACP + proton + Nicotinamide adenine dinucleotide - reduced -> 10-methyl-dodecanoyl-ACP + Nicotinamide adenine dinucleotide in the cytosol. 10-methyl-trans-dodec-2-enoyl-ACPNAD+ oxidoreductase (A-specific) (EC 1.3.1.9), no gene assigned. MetaNetX MNXR27710.
- 10-methyl-dodecanoyl-ACP + proton + Malonyl-[acyl-carrier protein] -> 12-methyl-3-oxo-tetra-decanoyl-ACP + acyl carrier protein + Carbon dioxide in the cytosol. 10-methyl-dodecanoyl-ACPmalonyl-[acyl-carrier-protein] C-acyltransferase (decarboxylating) (EC 2.3.1.41), encoded by SPAR34_RS05000 and SPAR34_RS04975. MetaNetX MNXR47558.
- 12-methyl-3-oxo-tetra-decanoyl-ACP + proton + Nicotinamide adenine dinucleotide phosphate - reduced <-> 12-methyl-3-hydroxy-tetra-decanoyl-ACP + Nicotinamide adenine dinucleotide phosphate in the cytosol. 12-methyl-3-oxo-tetra-decanoyl-ACPNADP+ oxidoreductase (EC 1.1.1.100), encoded by SPAR34_RS04995. MetaNetX MNXR27650.
- 12-methyl-3-hydroxy-tetra-decanoyl-ACP -> 12-methyl-trans-tetra-dec-2-enoyl-ACP + Water in the cytosol. 12-methyl-3-hydroxy-tetra-decanoyl-ACP hydro-lyase (EC 4.2.1.59), no gene assigned. MetaNetX MNXR27651.
- 12-methyl-trans-tetra-dec-2-enoyl-ACP + proton + Nicotinamide adenine dinucleotide - reduced -> 12-methyl-tetra-decanoyl-ACP + Nicotinamide adenine dinucleotide in the cytosol. 12-methyl-trans-tetra-dec-2-enoyl-ACPNAD+ oxidoreductase (A-specific) (EC 1.3.1.9), no gene assigned. MetaNetX MNXR27711.
- 12-methyl-tetra-decanoyl-ACP + proton + Malonyl-[acyl-carrier protein] -> 14-methyl-3-oxo-hexa-decanoyl-ACP + acyl carrier protein + Carbon dioxide in the cytosol. 12-methyl-tetra-decanoyl-ACPmalonyl-[acyl-carrier-protein] C-acyltransferase (decarboxylating) (EC 2.3.1.41), encoded by SPAR34_RS05000 and SPAR34_RS04975. MetaNetX MNXR47559.
- 14-methyl-3-oxo-hexa-decanoyl-ACP + proton + Nicotinamide adenine dinucleotide phosphate - reduced <-> 14-methyl-3-hydroxy-hexa-decanoyl-ACP + Nicotinamide adenine dinucleotide phosphate in the cytosol. 14-methyl-3-oxo-hexa-decanoyl-ACPNADP+ oxidoreductase (EC 1.1.1.100), encoded by SPAR34_RS04995. MetaNetX MNXR27654.
- 14-methyl-3-hydroxy-hexa-decanoyl-ACP -> 14-methyl-trans-hexa-dec-2-enoyl-ACP + Water in the cytosol. 14-methyl-3-hydroxy-hexa-decanoyl-ACP hydro-lyase (EC 4.2.1.59), no gene assigned. MetaNetX MNXR27655.
- 14-methyl-trans-hexa-dec-2-enoyl-ACP + proton + Nicotinamide adenine dinucleotide - reduced -> 14-methyl-hexa-decanoyl-ACP + Nicotinamide adenine dinucleotide in the cytosol. 14-methyl-trans-hexa-dec-2-enoyl-ACPNAD+ oxidoreductase (A-specific) (EC 1.3.1.9), no gene assigned. MetaNetX MNXR27712.
- 4-methyl-pentanoyl-ACP + proton + Malonyl-[acyl-carrier protein] -> 6-methyl-3-oxo-heptanoyl-ACP + acyl carrier protein + Carbon dioxide in the cytosol. 4-methyl-pentanoyl-ACPmalonyl-[acyl-carrier-protein] C-acyltransferase (decarboxylating) (EC 2.3.1.41), encoded by SPAR34_RS05000 and SPAR34_RS04975. MetaNetX MNXR47569.
- 6-methyl-3-oxo-heptanoyl-ACP + proton + Nicotinamide adenine dinucleotide phosphate - reduced <-> 6-methyl-3-hydroxy-heptanoyl-ACP + Nicotinamide adenine dinucleotide phosphate in the cytosol. 6-methyl-3-oxo-heptanoyl-ACPNADP+ oxidoreductase (EC 1.1.1.100), encoded by SPAR34_RS04995. MetaNetX MNXR27688.
- 6-methyl-heptanoyl-ACP + proton + Malonyl-[acyl-carrier protein] -> 8-methyl-3-oxo-nonanoyl-ACP + acyl carrier protein + Carbon dioxide in the cytosol. 6-methyl-heptanoyl-ACPmalonyl-[acyl-carrier-protein] C-acyltransferase (decarboxylating) (EC 2.3.1.41), encoded by SPAR34_RS05000 and SPAR34_RS04975. MetaNetX MNXR47570.
- 8-methyl-3-oxo-nonanoyl-ACP + proton + Nicotinamide adenine dinucleotide phosphate - reduced <-> 8-methyl-3-hydroxy-nonanoyl-ACP + Nicotinamide adenine dinucleotide phosphate in the cytosol. 8-methyl-3-oxo-nonanoyl-ACPNADP+ oxidoreductase (EC 1.1.1.100), encoded by SPAR34_RS04995. MetaNetX MNXR27692.
- 8-methyl-nonanoyl-ACP + proton + Malonyl-[acyl-carrier protein] -> 10-methyl-3-oxo-undecanoyl-ACP + acyl carrier protein + Carbon dioxide in the cytosol. 8-methyl-nonanoyl-ACPmalonyl-[acyl-carrier-protein] C-acyltransferase (decarboxylating) (EC 2.3.1.41), encoded by SPAR34_RS04975 and SPAR34_RS05000. MetaNetX MNXR47571.
- 10-methyl-3-oxo-undecanoyl-ACP + proton + Nicotinamide adenine dinucleotide phosphate - reduced <-> 10-methyl-3-hydroxy-undecanoyl-ACP + Nicotinamide adenine dinucleotide phosphate in the cytosol. 10-methyl-3-oxo-undecanoyl-ACPNADP+ oxidoreductase (EC 1.1.1.100), encoded by SPAR34_RS04995. MetaNetX MNXR27696.
- Acetyl-ACP + proton + Malonyl-[acyl-carrier protein] -> acyl carrier protein + Acetoacetyl-ACP + Carbon dioxide in the cytosol. beta-ketoacyl-ACP synthase (EC 2.3.1.41), encoded by SPAR34_RS05000 and SPAR34_RS04975. MetaNetX MNXR83172.
- Acetoacetyl-ACP + proton + Nicotinamide adenine dinucleotide phosphate - reduced <-> (3R)-3-Hydroxyacyl-[acyl-carrier protein] + Nicotinamide adenine dinucleotide phosphate in the cytosol. 3-oxoacyl-[acyl-carrier-protein] reductase (n-C4:0) (EC 1.1.1.100), encoded by SPAR34_RS04995. MetaNetX MNXR74285.
- (3R)-3-Hydroxyacyl-[acyl-carrier protein] -> But-2-enoyl-[acyl-carrier protein] + Water in the cytosol. 3-hydroxyacyl-[acyl-carrier-protein] dehydratase (n-C4:0) (EC 4.2.1.59), no gene assigned. MetaNetX MNXR71008.
- But-2-enoyl-[acyl-carrier protein] + proton + Nicotinamide adenine dinucleotide - reduced -> Butyryl-ACP (n-C4:0ACP) + Nicotinamide adenine dinucleotide in the cytosol. enoyl-[acyl-carrier-protein] reductase (NADH) (n-C4:0) (EC 1.3.1.9), no gene assigned.
- Butyryl-ACP (n-C4:0ACP) + proton + Malonyl-[acyl-carrier protein] -> 3-Oxohexanoyl-[acyl-carrier protein] + acyl carrier protein + Carbon dioxide in the cytosol. 3-oxoacyl-[acyl-carrier-protein] synthase (n-C6:0) (EC 2.3.1.41), encoded by SPAR34_RS05000 and SPAR34_RS04975. MetaNetX MNXR81385.
- 3-Oxohexanoyl-[acyl-carrier protein] + proton + Nicotinamide adenine dinucleotide phosphate - reduced <-> (R)-3-Hydroxyhexanoyl-[acyl-carrier protein] + Nicotinamide adenine dinucleotide phosphate in the cytosol. 3-oxoacyl-[acyl-carrier-protein] reductase (n-C6:0) (EC 1.1.1.100), encoded by SPAR34_RS04995. MetaNetX MNXR68190.
- (R)-3-Hydroxyhexanoyl-[acyl-carrier protein] -> Water + trans-Hex-2-enoyl-[acyl-carrier protein] in the cytosol. 3-hydroxyacyl-[acyl-carrier-protein] dehydratase (n-C6:0) (EC 4.2.1.59), no gene assigned. MetaNetX MNXR68177.
- proton + Nicotinamide adenine dinucleotide - reduced + trans-Hex-2-enoyl-[acyl-carrier protein] -> Hexanoyl-ACP (n-C6:0ACP) + Nicotinamide adenine dinucleotide in the cytosol. enoyl-[acyl-carrier-protein] reductase (NADH) (n-C6:0) (EC 1.3.1.9), no gene assigned. MetaNetX MNXR68780.
- proton + Hexanoyl-ACP (n-C6:0ACP) + Malonyl-[acyl-carrier protein] -> 3-Oxooctanoyl-[acyl-carrier protein] + acyl carrier protein + Carbon dioxide in the cytosol. 3-oxoacyl-[acyl-carrier-protein] synthase (n-C8:0) (EC 2.3.1.41), encoded by SPAR34_RS04975 and SPAR34_RS05000. MetaNetX MNXR81386.
- 3-Oxooctanoyl-[acyl-carrier protein] + proton + Nicotinamide adenine dinucleotide phosphate - reduced <-> (R)-3-Hydroxyoctanoyl-[acyl-carrier protein] + Nicotinamide adenine dinucleotide phosphate in the cytosol. 3-oxoacyl-[acyl-carrier-protein] reductase (n-C8:0) (EC 1.1.1.100), encoded by SPAR34_RS04995. MetaNetX MNXR68191.
- (R)-3-Hydroxyoctanoyl-[acyl-carrier protein] -> Water + trans-Oct-2-enoyl-[acyl-carrier protein] in the cytosol. 3-hydroxyacyl-[acyl-carrier-protein] dehydratase (n-C8:0) (EC 4.2.1.59), no gene assigned. MetaNetX MNXR68178.
- proton + Nicotinamide adenine dinucleotide - reduced + trans-Oct-2-enoyl-[acyl-carrier protein] -> Nicotinamide adenine dinucleotide + Octanoyl-ACP (n-C8:0ACP) in the cytosol. enoyl-[acyl-carrier-protein] reductase (NADH) (n-C8:0) (EC 1.3.1.9), no gene assigned. MetaNetX MNXR68782.
- proton + Malonyl-[acyl-carrier protein] + Octanoyl-ACP (n-C8:0ACP) -> 3-Oxodecanoyl-[acyl-carrier protein] + acyl carrier protein + Carbon dioxide in the cytosol. 3-oxoacyl-[acyl-carrier-protein] synthase (n-C10:0) (EC 2.3.1.41), encoded by SPAR34_RS05000 and SPAR34_RS04975. MetaNetX MNXR81380.
- 3-Oxodecanoyl-[acyl-carrier protein] + proton + Nicotinamide adenine dinucleotide phosphate - reduced <-> (R)-3-Hydroxydecanoyl-[acyl-carrier protein] + Nicotinamide adenine dinucleotide phosphate in the cytosol. 3-oxoacyl-[acyl-carrier-protein] reductase (n-C10:0) (EC 1.1.1.100), encoded by SPAR34_RS04995. MetaNetX MNXR68183.
- (R)-3-Hydroxydecanoyl-[acyl-carrier protein] -> Water + trans-Dec-2-enoyl-[acyl-carrier protein] in the cytosol. 3-hydroxyacyl-[acyl-carrier-protein] dehydratase (n-C10:0) (EC 4.2.1.59), no gene assigned. MetaNetX MNXR68167.
- proton + Nicotinamide adenine dinucleotide - reduced + trans-Dec-2-enoyl-[acyl-carrier protein] -> Decanoyl-ACP (n-C10:0ACP) + Nicotinamide adenine dinucleotide in the cytosol. enoyl-[acyl-carrier-protein] reductase (NADH) (n-C10:0) (EC 1.3.1.9), no gene assigned. MetaNetX MNXR68768.
- Decanoyl-ACP (n-C10:0ACP) + proton + Malonyl-[acyl-carrier protein] -> 3-Oxododecanoyl-[acyl-carrier protein] + acyl carrier protein + Carbon dioxide in the cytosol. 3-oxoacyl-[acyl-carrier-protein] synthase (n-C12:0) (EC 2.3.1.41), encoded by SPAR34_RS05000 and SPAR34_RS04975. MetaNetX MNXR81381.
- 3-Oxododecanoyl-[acyl-carrier protein] + proton + Nicotinamide adenine dinucleotide phosphate - reduced <-> (R)-3-Hydroxydodecanoyl-[acyl-carrier protein] + Nicotinamide adenine dinucleotide phosphate in the cytosol. 3-oxoacyl-[acyl-carrier-protein] reductase (n-C12:0) (EC 1.1.1.100), encoded by SPAR34_RS04995. MetaNetX MNXR68184.
- (R)-3-Hydroxydodecanoyl-[acyl-carrier protein] -> Water + trans-Dodec-2-enoyl-[acyl-carrier protein] in the cytosol. 3-hydroxyacyl-[acyl-carrier-protein] dehydratase (n-C12:0) (EC 4.2.1.59), no gene assigned. MetaNetX MNXR68168.
- proton + Nicotinamide adenine dinucleotide - reduced + trans-Dodec-2-enoyl-[acyl-carrier protein] -> Dodecanoyl-ACP (n-C12:0ACP) + Nicotinamide adenine dinucleotide in the cytosol. enoyl-[acyl-carrier-protein] reductase (NADH) (n-C12:0) (EC 1.3.1.9), no gene assigned. MetaNetX MNXR68770.
- Dodecanoyl-ACP (n-C12:0ACP) + proton + Malonyl-[acyl-carrier protein] -> 3-Oxotetradecanoyl-[acyl-carrier protein] + acyl carrier protein + Carbon dioxide in the cytosol. 3-oxoacyl-[acyl-carrier-protein] synthase (n-C14:0) (EC 2.3.1.41), encoded by SPAR34_RS05000 and SPAR34_RS04975. MetaNetX MNXR81382.
- 3-Oxotetradecanoyl-[acyl-carrier protein] + proton + Nicotinamide adenine dinucleotide phosphate - reduced <-> (R)-3-Hydroxytetradecanoyl-[acyl-carrier protein] + Nicotinamide adenine dinucleotide phosphate in the cytosol. 3-oxoacyl-[acyl-carrier-protein] reductase (n-C14:0) (EC 1.1.1.100), encoded by SPAR34_RS04995. MetaNetX MNXR68185.
- (R)-3-Hydroxytetradecanoyl-[acyl-carrier protein] -> Water + trans-Tetradec-2-enoyl-[acyl-carrier protein] in the cytosol. 3-hydroxyacyl-[acyl-carrier-protein] dehydratase (n-C14:0) (EC 4.2.1.59), no gene assigned. MetaNetX MNXR68170.
- proton + Nicotinamide adenine dinucleotide - reduced + trans-Tetradec-2-enoyl-[acyl-carrier protein] -> Myristoyl-ACP (n-C14:0ACP) + Nicotinamide adenine dinucleotide in the cytosol. enoyl-[acyl-carrier-protein] reductase (NADH) (n-C14:0) (EC 1.3.1.9), no gene assigned. MetaNetX MNXR68773.
- proton + Malonyl-[acyl-carrier protein] + Myristoyl-ACP (n-C14:0ACP) -> 3-Oxohexadecanoyl-[acyl-carrier protein] + acyl carrier protein + Carbon dioxide in the cytosol. 3-oxoacyl-[acyl-carrier-protein] synthase (n-C16:0) (EC 2.3.1.41), encoded by SPAR34_RS05000 and SPAR34_RS04975. MetaNetX MNXR81383.
- 3-Oxohexadecanoyl-[acyl-carrier protein] + proton + Nicotinamide adenine dinucleotide phosphate - reduced <-> R-3-hydroxypalmitoyl-[acyl-carrier protein] + Nicotinamide adenine dinucleotide phosphate in the cytosol. 3-oxoacyl-[acyl-carrier-protein] reductase (n-C16:0) (EC 1.1.1.100), encoded by SPAR34_RS04995. MetaNetX MNXR68186.
- R-3-hydroxypalmitoyl-[acyl-carrier protein] -> Water + trans-Hexadec-2-enoyl-[acyl-carrier protein] in the cytosol. 3-hydroxyacyl-[acyl-carrier-protein] dehydratase (n-C16:0) (EC 4.2.1.59), no gene assigned. MetaNetX MNXR68172.
- proton + Nicotinamide adenine dinucleotide - reduced + trans-Hexadec-2-enoyl-[acyl-carrier protein] -> Nicotinamide adenine dinucleotide + Palmitoyl-ACP (n-C16:0ACP) in the cytosol. enoyl-[acyl-carrier-protein] reductase (NADH) (n-C16:0) (EC 1.3.1.9), no gene assigned. MetaNetX MNXR74372.
- proton + Malonyl-[acyl-carrier protein] + Palmitoyl-ACP (n-C16:0ACP) -> 3-Oxooctadecanoyl-[acyl-carrier protein] + acyl carrier protein + Carbon dioxide in the cytosol. 3-oxoacyl-[acyl-carrier-protein] synthase (n-C18:0) (EC 2.3.1.41), encoded by SPAR34_RS04975 and SPAR34_RS05000. MetaNetX MNXR79893.
- 3-Oxooctadecanoyl-[acyl-carrier protein] + proton + Nicotinamide adenine dinucleotide phosphate - reduced <-> (R)-3-Hydroxyoctadecanoyl-[acyl-carrier protein] + Nicotinamide adenine dinucleotide phosphate in the cytosol. 3-oxoacyl-[acyl-carrier-protein] reductase (n-C18:0) (EC 1.1.1.100), encoded by SPAR34_RS04995. MetaNetX MNXR27735.
- (R)-3-Hydroxyoctadecanoyl-[acyl-carrier protein] -> Water + trans-octadec-2-enoyl-[acyl-carrier protein] in the cytosol. 3-hydroxyacyl-[acyl-carrier-protein] dehydratase (n-C18:0) (EC 4.2.1.59), no gene assigned. MetaNetX MNXR27736.
- proton + Nicotinamide adenine dinucleotide - reduced + trans-octadec-2-enoyl-[acyl-carrier protein] -> Nicotinamide adenine dinucleotide + Octadecanoyl-ACP (n-C18:0ACP) in the cytosol. enoyl-[acyl-carrier-protein] reductase (NADH) (n-C18:0) (EC 1.3.1.9), no gene assigned. MetaNetX MNXR27738.